De Novo Triacylglycerol Biosynthesis TG(8:0/i-12:0/i-18:0) (SMP0110295, PW111338)

Organism: Bos taurus
Category: Metabolic
Propagated by homology from PW038443

Description:
A triglyceride (TG, triacylglycerol, TAG, or triacylglyceride) is an ester derived from glycerol and three fatty acids. Triglycerides are the main constituents of body fat in humans and other animals, as well as vegetable fat. They are also present in the blood to enable the bidirectional transference of adipose fat and blood glucose from the liver, and are a major component of human skin oils (Wikipedia). De novo biosynthesis of triglycerides is also known as the phosphatidic acid pathway, and it is mainly associated with the liver and adipose tissue. All membrane-localized enzymes are coloured dark green in the image. First, dihydroxyacetone phosphate (or glycerone phosphate) from glycolysis is used by the cytosolic enzyme glycerol-3-phosphate dehydrogenase [NAD(+)] to synthesize sn-glycerol 3-phosphate. Second, the mitochondrial outer membrane enzyme glycerol-3-phosphate acyltransferase esterifies an acyl-group to the sn-1 position of sn-glycerol 3-phosphate to form 1-acyl-sn-glycerol 3-phosphate (lysophosphatidic acid or LPA). The next three steps are localized to the endoplasmic reticulum membrane. The enzyme 1-acyl-sn-glycerol-3-phosphate acyltransferase converts LPA into phosphatidic acid (1,2-diacyl-sn-glycerol 3-phosphate) by esterifying an acyl-group to the sn-2 position of the glycerol backbone. Next, magnesium-dependent phosphatidate phosphatase catalyzes the conversion of phosphatidic acid into diacylglycerol. Last, the enzyme diacylglycerol O-acyltransferase synthesizes triacylglycerol from diacylglycerol and a fatty acyl-CoA.

Proteins:
Glycerol-3-phosphate dehydrogenase [NAD(+)], cytoplasmic (GPD1, Q5EA88); Dihydroxyacetone phosphate acyltransferase (GNPAT, A4IF87); Lipin 1 (LPIN1, E1BPE8); Diacylglycerol O-acyltransferase 1 (DGAT1, Q8MK44); 1-acyl-sn-glycerol-3-phosphate acyltransferase alpha (AGPAT1, Q95JH2)

Metabolites:
Coenzyme A; DG(8:0/i-12:0/0:0); Dihydroxyacetone phosphate; Glycerol 3-phosphate; Hydrogen Ion; Isododecanoyl-CoA; Isooctadecanoyl-CoA; LPA(8:0/0:0); NAD; NADH; Octanoyl-CoA; PA(8:0/i-12:0); Phosphate; TG(8:0/i-12:0/i-18:0); Water

Steps:
1. NADH + Dihydroxyacetone phosphate + Hydrogen Ion => NAD + Glycerol 3-phosphate; catalysed by Glycerol-3-phosphate dehydrogenase [NAD(+)], cytoplasmic (GPD1)
2. Octanoyl-CoA + Glycerol 3-phosphate => Coenzyme A + LPA(8:0/0:0); catalysed by Dihydroxyacetone phosphate acyltransferase (GNPAT)
3. Transport: LPA(8:0/0:0) [Mitochondrial Outer Membrane] => LPA(8:0/0:0) [Endoplasmic Reticulum Membrane]
4. LPA(8:0/0:0) + Isododecanoyl-CoA => Coenzyme A + PA(8:0/i-12:0); catalysed by 1-acyl-sn-glycerol-3-phosphate acyltransferase alpha (AGPAT1)
5. Water + PA(8:0/i-12:0) => DG(8:0/i-12:0/0:0) + Phosphate; catalysed by Lipin 1 (LPIN1)
6. Isooctadecanoyl-CoA + DG(8:0/i-12:0/0:0) => Coenzyme A + TG(8:0/i-12:0/i-18:0); catalysed by Diacylglycerol O-acyltransferase 1 (DGAT1)

Linked pathways:
Glycolysis via Dihydroxyacetone phosphate

References:
PMID 8944226